One subsystem of 1196176.3 (emmamglass/PATHGENN), a genome-scale metabolic model of Listeria monocytogenes serotype 1/2a str. 88-0478: 31 reactions and 68 genes.
The model file names no subsystems; reactions are grouped by the subsystem or pathway that their identifiers have in BiGG, VMH, KEGG or MetaCyc, so a group may be only a fragment of its pathway.
Gene identifiers with a prefix, such as strs:SSAL8618_05235, appear to be sequence matches in KEGG and can belong to other species.

1. 2-Phospho-D-glycerate 2,3-phosphomutase, EC 5.4.2.1, 5.4.2.11, 5.4.2.12
   3-Phosphoglycerate ⇌ 2-Phospho-D-glycerate  (cytosol)
   Genes: strs:SSAL8618_05235 or lmn:LM5578_2408 or lmn:LM5578_2651

2. 14-3-2-protein, EC 4.2.1.11
   2-Phospho-D-glycerate ⇌ H2O + Phosphoenolpyruvate  (cytosol)
   Genes: lmo:lmo2455

3. ATP:pyruvate 2-O-phosphotransferase, EC 2.7.1.40
   ADP + Phosphoenolpyruvate + H+ ⇌ ATP + Pyruvate  (cytosol)
   Genes: lmo:lmo1570

4. pyruvate dehydrogenase E1 component alpha subunit, EC 1.2.4.1, 2.2.1.6, 4.1.1.1
   TPP + Pyruvate + H+ → 2-Hydroxyethyl-ThPP + CO2  (cytosol)
   Genes: lmo:lmo1052 or lmo:lmo1053 or lmn:LM5578_2208 or lmn:LM5578_2185 or lmo:lmo1985

5. 2-(alpha-Hydroxyethyl)thiamine diphosphate:lipoamide, EC 1.2.4.1
   Lipoamide + 2-Hydroxyethyl-ThPP ⇌ TPP + S-Acetyldihydrolipoamide  (cytosol)
   Genes: lmo:lmo1052 or lmo:lmo1053

6. DIHYDLIPACETRANS-RXN, EC 2.3.1.12
   Acetyl-CoA + Dihydrolipoamide ⇌ CoA + S-Acetyldihydrolipoamide  (cytosol)
   Genes: lmn:LM5578_1137

7. pyruvate synthase, EC 1.2.7.-, 1.2.7.1
   2 Oxidizedferredoxin + CoA + Pyruvate ⇌ 2 Reducedferredoxin + CO2 + Acetyl-CoA + H+  (cytosol)
   Genes: lmo:lmo0829

8. (S)-Lactate:NAD+ oxidoreductase, EC 1.1.1.27
   NAD + L-Lactate ⇌ NADH + Pyruvate + H+  (cytosol)
   Genes: tvu:AB849_006125 or lmo:lmo0210 or lmn:LM5578_1814 or lmo:lmo1534

9. Gtp:Oxaloacetate Carboxy-Lyase (Adding Gtp;Phosphoenolpyruvate-Forming), EC 4.1.1.32
   Oxaloacetate + GTP ⇌ CO2 + GDP + Phosphoenolpyruvate  (cytosol)
   Genes: tbm:BK010_04020

10. ATP:alpha-D-glucose 6-phosphotransferase, EC 2.7.1.1, 2.7.1.2
   ATP + ALPHA-D-GLUCOSE ⇌ 6-O-phosphonato-alpha-D-glucopyranose + ADP + H+  (cytosol)
   Genes: bce:BC0441 or bgl:bglu_1g08040 or miu:ABE85_02535 or gym:GYMC10_4090 or lmot:LMOSLCC2540_0038 or lch:Lcho_3330 or lmo:lmo1339 or cbe:Cbei_4565 or fmo:C4N19_01680 or rdp:RD2015_3675 or masw:AM586_23275 or myl:C3E77_01360 or aqt:FN924_15425

11. RXN-6182, EC 5.3.1.9
   6-O-phosphonato-alpha-D-glucopyranose ⇌ 6-O-phosphonato-beta-D-fructofuranose  (cytosol)
   Genes: erd:G7062_03030 or lmo:lmo2367

12. D-fructose 1,6-diphosphatase, EC 3.1.3.11
   1,6-di-O-phosphonato-beta-D-fructofuranose + H2O ⇌ Phosphate + 6-O-phosphonato-beta-D-fructofuranose  (cytosol)
   Genes: lmo:lmo0830

13. 6-phosphofructokinase, EC 2.7.1.11
   ATP + 6-O-phosphonato-beta-D-fructofuranose ⇌ ADP + H+ + 1,6-di-O-phosphonato-beta-D-fructofuranose  (cytosol)
   Genes: lmo:lmo1571

14. 1,6-Diphosphofructose aldolase, EC 4.1.2.13
   1,6-di-O-phosphonato-beta-D-fructofuranose ⇌ Glycerone-phosphate + Glyceraldehyde3-phosphate  (cytosol)
   Genes: lmn:LM5578_0394 or lmo:lmo2134 or lmo:lmo2133

15. Triosephosphate Isomerase, EC 5.3.1.1
   Glyceraldehyde3-phosphate ⇌ Glycerone-phosphate  (cytosol)
   Genes: lmn:LM5578_2652 or lmn:LM5578_0381

16. 3-phosphoglyceraldehyde dehydrogenase, EC 1.2.1.12, 1.2.1.59
   NAD + Phosphate + Glyceraldehyde3-phosphate ⇌ NADH + H+ + 1,3-Bisphospho-D-glycerate  (cytosol)
   Genes: lmn:LM5578_2654 or xyk:GT347_12830

17. 3-PGK, EC 2.7.2.3
   ATP + 3-Phosphoglycerate ⇌ ADP + 1,3-Bisphospho-D-glycerate  (cytosol)
   Genes: dsd:GD606_04755 or lmo:lmo2458

18. Protein-N(pai)-phosphohistidine:sugar N(pai)-phosphotransferase, EC 2.7.1.69
   Protein N-pros-phosphohistidine + ALPHA-D-GLUCOSE ⇌ Protein histidine + 6-O-phosphonato-alpha-D-glucopyranose  (cytosol)
   Genes: lmn:LM5578_1099

19. Protein-N(pai)-phosphohistidine:sugar N(pai)-phosphotransferase, EC 2.7.1.69
   Salicin + Protein N-pros-phosphohistidine ⇌ Salicin-6P + Protein histidine  (cytosol)
   Genes: lmn:LM5578_1099

20. Salicin 6-phosphate glucohydrolase, EC 3.2.1.86
   Salicin-6P + H2O ⇌ Saligenin + beta-D-Glucose 6-phosphate  (cytosol)
   Genes: lmo:lmo0536 or lmn:LM5578_0998 or lmo:lmo0574 or sof:NCTC11214_02786 or lmn:LM5578_0305 or lmn:LM5578_0316 or lmo:lmo0739 or lmn:LM5578_0549 or lmn:LM5578_0087 or lmn:LM5578_0097 or lmo:lmo0018 or lmn:LM5578_0357 or lmoe:BN418_0341

21. Arbutin 6-phosphate glucohydrolase, EC 3.2.1.86
   Arbutin-6P + H2O ⇌ Quinol + beta-D-Glucose 6-phosphate  (cytosol)
   Genes: lmo:lmo0536 or lmn:LM5578_0998 or lmo:lmo0574 or sof:NCTC11214_02786 or lmn:LM5578_0305 or lmn:LM5578_0316 or lmo:lmo0739 or lmn:LM5578_0549 or lmn:LM5578_0087 or lmn:LM5578_0097 or lmo:lmo0018 or lmn:LM5578_0357 or lmoe:BN418_0341

22. Glucokinase, EC 2.7.1.1, 2.7.1.2
   ATP + beta-D-Glucose ⇌ ADP + H+ + beta-D-Glucose 6-phosphate  (cytosol)
   Genes: bce:BC0441 or bgl:bglu_1g08040 or miu:ABE85_02535 or gym:GYMC10_4090 or lmot:LMOSLCC2540_0038 or lch:Lcho_3330 or lmo:lmo1339 or cbe:Cbei_4565 or fmo:C4N19_01680 or rdp:RD2015_3675 or masw:AM586_23275 or myl:C3E77_01360 or aqt:FN924_15425

23. Glucose-6-Phosphate Isomerase, EC 5.1.3.15, 5.3.1.9
   D-glucose-6-phosphate ⇌ beta-D-Glucose 6-phosphate  (cytosol)
   Genes: erd:G7062_03030 or lmo:lmo2367

24. Glucose-6-Phosphate Isomerase, EC 5.3.1.9
   beta-D-Glucose 6-phosphate ⇌ D-fructose-6-phosphate  (cytosol)
   Genes: erd:G7062_03030 or lmo:lmo2367

25. Protein-N(pai)-phosphohistidine:sugar N(pai)-phosphotransferase, EC 2.7.1.69
   Ursin + Protein N-pros-phosphohistidine ⇌ Arbutin-6P + Protein histidine  (cytosol)
   Genes: lmn:LM5578_1099

26. Aldose 1-epimerase, EC 5.1.3.3
   D-Glucose ⇌ beta-D-Glucose  (cytosol)
   Genes: lmn:LM5578_2671 or synp:Syn7502_02178

27. Phosphoglucomutase, EC 5.4.2.2, 5.4.2.5
   Glucose-1-phosphate ⇌ D-glucose-6-phosphate  (cytosol)
   Genes: salx:SALLE_v1c03860 or lmn:LM5578_2670

28. ALCOHOL-DEHYDROG-RXN, EC 1.1.1.1, 1.1.1.71
   Ethanol + NAD ⇌ Acetaldehyde + NADH + H+  (cytosol)
   Genes: reh:H16_B1699 or btw:BF38_4662 or lmo:lmo1634

29. Enzyme N6-(Dihydrolipoyl)Lysine:Nad+ Oxidoreductase; Dihydrolipoyl Dehydrogenase, EC 1.8.1.4
   Dihydrolipoamide-E + NAD ⇌ Enzyme N6-(lipoyl)lysine + NADH + H+  (cytosol)
   Genes: lmn:LM5578_1511 or lmo:lmo1055

30. Acetyl-Coa Synthetase, EC 6.2.1.1
   ATP + CoA + Acetate → PPi + AMP + Acetyl-CoA + H+  (cytosol)
   Genes: lmn:LM5578_0140 or llm:llmg_0627

31. Itp:Oxaloacetate Carboxy-Lyase (Adding Itp; Phosphoenolpyruvate-Forming), EC 4.1.1.32
   Oxaloacetate + ITP → CO2 + Phosphoenolpyruvate + IDP  (cytosol)
   Genes: tbm:BK010_04020

Subsystem: Glycolysis / Gluconeogenesis